A KEGG organism pathway
Organism: Francisella tularensis subsp. holarctica FTT_1 (Prokaryotes > Bacteria > other Gammaproteobacteria > Francisella)
Genes are placed on KEGG's reference pathway by orthology. The organism may not use every step.

Reaction sequence 1
1. Acetyl-CoA <=> Acetyl phosphate. Acetyl-CoA + Orthophosphate <=> CoA + Acetyl phosphate (R00230, EC 2.3.1.8). Catalysed by phosphate acetyltransferase: pta (DA46_726).
2. Acetyl phosphate <=> Acetate. ATP + Acetate <=> ADP + Acetyl phosphate (R00315, EC 2.7.2.1). Catalysed by acetate kinase: ackA (DA46_727).

Further reactions
L-Cysteate => Taurine. L-Cysteate <=> Taurine + CO2 (R01682, EC 4.1.1.15). Catalysed by glutamate decarboxylase: DA46_861.
Taurine => 5-L-Glutamyl-taurine. (5-L-Glutamyl)-peptide + Taurine <=> Peptide + 5-L-Glutamyl-taurine (R01687, EC 2.3.2.2). Catalysed by gamma-glutamyltranspeptidase / glutathione hydrolase: ggt (DA46_2049).
3-Sulfino-L-alanine => Hypotaurine. 3-Sulfino-L-alanine <=> Hypotaurine + CO2 (R02466, EC 4.1.1.15). Catalysed by glutamate decarboxylase: DA46_861.

Compounds on the reference map, across all species
Pyruvate; Acetyl-CoA; L-Glutamate; 2-Oxoglutarate; Acetate; L-Alanine; Acetaldehyde; Sulfite; L-Cysteine; Acetyl phosphate; Taurine; L-Cysteate; Hypotaurine; Sulfoacetaldehyde; 3-Sulfino-L-alanine; Cysteamine; Taurocyamine; N-Phosphotaurocyamine; Taurocholate; 2-Hydroxyethanesulfonate; 5-L-Glutamyl-taurine; Aminoacetaldehyde; Sulfoacetate; Sulfoacetyl-CoA

Name of this pathway: Taurine and hypotaurine metabolism - Francisella tularensis subsp. holarctica FTT_1
KEGG pathway ftc00430
Class: Metabolism > Metabolism of other amino acids

Modules complete in this genome
Phosphate acetyltransferase-acetate kinase pathway, acetyl-CoA => acetate (M00579)

Related pathways
Cysteine and methionine metabolism; Cyanoamino acid metabolism; Glutathione metabolism; Pyruvate metabolism; Sulfur metabolism
